pcYeast (hongzhonglu/Unified_Yeast_GEMs_Database): Reactions with no subsystem (part 110 of 154)
Organism: Saccharomyces cerevisiae S288C
16594 reactions and 677 genes.

12948. biosynthesis of YPR184W Peptide (YPR184W_translation)
   6408 H2O + 3334 ATP + 3074 GTP + 22 Ala-tRNA(GCA) + 28 Ala-tRNA(GCC) + 5 Ala-tRNA(GCG) + 29 Ala-tRNA(GCU) + 41 Arg-tRNA(AGA) + 12 Arg-tRNA(CGU) + 42 Asn-tRNA(AAC) + 47 Asn-tRNA(AAU) + 40 Asp-tRNA(GAC) + 70 Asp-tRNA(GAU) + 24 Gln-tRNA(CAA) + 17 Gln-tRNA(CAG) + 57 Glu-tRNA(GAA) + 37 Glu-tRNA(GAG) + 21 Gly-tRNA(GGC) + 15 Gly-tRNA(GGG) + 39 Gly-tRNA(GGU) + 11 His-tRNA(CAC) + 30 His-tRNA(CAU) + 25 Ile-tRNA(AUA) + 23 Ile-tRNA(AUC) + 48 Ile-tRNA(AUU) + 23 Leu-tRNA(CUA) + 11 Leu-tRNA(CUC) + 17 Leu-tRNA(CUG) + 11 Leu-tRNA(CUU) + 51 Leu-tRNA(UUA) + 35 Leu-tRNA(UUG) + 54 Lys-tRNA(AAA) + 32 Lys-tRNA(AAG) + Met1-tRNA(AUG1) + 25 Met2-tRNA(AUG) + 27 Phe-tRNA(UUC) + 43 Phe-tRNA(UUU) + 30 Pro-tRNA(CCA) + 19 Pro-tRNA(CCC) + 24 Pro-tRNA(CCU) + 13 Ser-tRNA(AGC) + 18 Ser-tRNA(UCA) + 24 Ser-tRNA(UCC) + 16 Ser-tRNA(UCG) + 31 Ser-tRNA(UCU) + 16 Thr-tRNA(ACA) + 15 Thr-tRNA(ACC) + 25 Thr-tRNA(ACU) + 27 Trp-tRNA(UGG) + 35 Tyr-tRNA(UAC) + 43 Tyr-tRNA(UAU) + 15 Val-tRNA(GUA) + 16 Val-tRNA(GUC) + 25 Val-tRNA(GUG) + 28 Val-tRNA(GUU) + 17 Arg-tRNA(AGG) + 2 Arg-tRNA(CGC) + 3 Arg-tRNA(CGG) + 7 Cys-tRNA(UGC) + 13 Cys-tRNA(UGU) + 18 Gly-tRNA(GGA) + 11 Pro-tRNA(CCG) + 21 Ser-tRNA(AGU) + 11 Thr-tRNA(ACG) => 6408 H+ + 6408 phosphate + 3334 ADP + 3074 GDP + 54 tRNA(AAA) + 42 tRNA(AAC) + 32 tRNA(AAG) + 47 tRNA(AAU) + 16 tRNA(ACA) + 15 tRNA(ACC) + 25 tRNA(ACU) + 41 tRNA(AGA) + 13 tRNA(AGC) + 25 tRNA(AUA) + 23 tRNA(AUC) + 25 tRNA(AUG) + tRNA(AUG1) + 48 tRNA(AUU) + 24 tRNA(CAA) + 11 tRNA(CAC) + 17 tRNA(CAG) + 30 tRNA(CAU) + 30 tRNA(CCA) + 19 tRNA(CCC) + 24 tRNA(CCU) + 12 tRNA(CGU) + 23 tRNA(CUA) + 11 tRNA(CUC) + 17 tRNA(CUG) + 11 tRNA(CUU) + 57 tRNA(GAA) + 40 tRNA(GAC) + 37 tRNA(GAG) + 70 tRNA(GAU) + 22 tRNA(GCA) + 28 tRNA(GCC) + 5 tRNA(GCG) + 29 tRNA(GCU) + 21 tRNA(GGC) + 15 tRNA(GGG) + 39 tRNA(GGU) + 15 tRNA(GUA) + 16 tRNA(GUC) + 25 tRNA(GUG) + 28 tRNA(GUU) + 35 tRNA(UAC) + 43 tRNA(UAU) + 18 tRNA(UCA) + 24 tRNA(UCC) + 16 tRNA(UCG) + 31 tRNA(UCU) + 27 tRNA(UGG) + 51 tRNA(UUA) + 27 tRNA(UUC) + 35 tRNA(UUG) + 43 tRNA(UUU) + 11 tRNA(ACG) + 17 tRNA(AGG) + 21 tRNA(AGU) + 11 tRNA(CCG) + 2 tRNA(CGC) + 3 tRNA(CGG) + 18 tRNA(GGA) + 7 tRNA(UGC) + 13 tRNA(UGU) + YPR184W_peptide  (cytoplasm)
   Genes: Ribosome

12949. YPR184W folding (YPR184W_folding_cytoplasm)
   YPR184W_peptide => YPR184W_folding  (cytoplasm)

12950. YPR184W Misfolding (YPR184W_misfolding_cytoplasm)
   YPR184W_folding => YPR184W_misfolding  (cytoplasm)

12951. YPR184W refolding (YPR184W_refolding_cytoplasm)
   YPR184W_misfolding => YPR184W_folding  (cytoplasm)

12952. YPR184W complex formation from its foldings (YPR184W_complex_formation_cytoplasm)
   YPR184W_folding => YPR184W_complex  (cytoplasm)

12953. YPR184W complex degradation_cytoplasm (YPR184W_complex_degradation_cytoplasm)
   YPR184W_complex => YPR184W_subunit  (cytoplasm)

12954. degradation of YPR184W Peptide (YPR184W_subunit_degradation)
   1996 H2O + 1996 ATP + YPR184W_subunit => 1996 H+ + 1996 phosphate + 94 L-glutamate + 26 L-methionine + 84 L-alanine + 41 L-glutamine + 1996 ADP + 110 L-aspartate + 93 L-glycine + 75 L-arginine + 89 L-asparagine + 123 L-serine + 20 L-cysteine + 41 L-histidine + 96 L-isoleucine + 84 L-proline + 67 L-threonine + 27 L-tryptophan + 78 L-tyrosine + 148 L-leucine + 86 L-lysine + 70 L-phenylalanine + 84 L-valine  (cytoplasm)
   Genes: Proteasome

12955. YPR184W Misfolding degradation (YPR184W_degradation_misfolding_cytoplasm)
   YPR184W_misfolding => YPR184W_subunit  (cytoplasm)

12956. biosynthesis of YPR191W Peptide (YPR191W_translation)
   1554 H2O + 816 ATP + 738 GTP + 6 Ala-tRNA(GCA) + 16 Ala-tRNA(GCC) + 3 Ala-tRNA(GCG) + 10 Ala-tRNA(GCU) + 11 Arg-tRNA(AGA) + Arg-tRNA(CGU) + 12 Asn-tRNA(AAC) + 6 Asn-tRNA(AAU) + 16 Asp-tRNA(GAC) + 9 Asp-tRNA(GAU) + 7 Gln-tRNA(CAA) + 2 Gln-tRNA(CAG) + 16 Glu-tRNA(GAA) + 5 Glu-tRNA(GAG) + 3 Gly-tRNA(GGC) + 3 Gly-tRNA(GGG) + 10 Gly-tRNA(GGU) + His-tRNA(CAC) + 2 His-tRNA(CAU) + 2 Ile-tRNA(AUA) + 6 Ile-tRNA(AUC) + 4 Ile-tRNA(AUU) + 6 Leu-tRNA(CUA) + Leu-tRNA(CUC) + 2 Leu-tRNA(CUG) + 5 Leu-tRNA(CUU) + 10 Leu-tRNA(UUA) + 23 Leu-tRNA(UUG) + 13 Lys-tRNA(AAA) + 18 Lys-tRNA(AAG) + Met1-tRNA(AUG1) + 6 Phe-tRNA(UUC) + 12 Phe-tRNA(UUU) + 4 Pro-tRNA(CCA) + Pro-tRNA(CCC) + 5 Pro-tRNA(CCU) + 6 Ser-tRNA(AGC) + 5 Ser-tRNA(UCA) + 11 Ser-tRNA(UCC) + Ser-tRNA(UCG) + 7 Ser-tRNA(UCU) + 3 Thr-tRNA(ACA) + 7 Thr-tRNA(ACC) + 8 Thr-tRNA(ACU) + 7 Tyr-tRNA(UAC) + 8 Tyr-tRNA(UAU) + 7 Val-tRNA(GUA) + 8 Val-tRNA(GUC) + 6 Val-tRNA(GUG) + 12 Val-tRNA(GUU) + 4 Arg-tRNA(AGG) + Cys-tRNA(UGU) + 4 Gly-tRNA(GGA) + 2 Pro-tRNA(CCG) + 2 Ser-tRNA(AGU) + Thr-tRNA(ACG) => 1554 H+ + 1554 phosphate + 816 ADP + 738 GDP + 13 tRNA(AAA) + 12 tRNA(AAC) + 18 tRNA(AAG) + 6 tRNA(AAU) + 3 tRNA(ACA) + 7 tRNA(ACC) + 8 tRNA(ACU) + 11 tRNA(AGA) + 6 tRNA(AGC) + 2 tRNA(AUA) + 6 tRNA(AUC) + tRNA(AUG1) + 4 tRNA(AUU) + 7 tRNA(CAA) + tRNA(CAC) + 2 tRNA(CAG) + 2 tRNA(CAU) + 4 tRNA(CCA) + tRNA(CCC) + 5 tRNA(CCU) + tRNA(CGU) + 6 tRNA(CUA) + tRNA(CUC) + 2 tRNA(CUG) + 5 tRNA(CUU) + 16 tRNA(GAA) + 16 tRNA(GAC) + 5 tRNA(GAG) + 9 tRNA(GAU) + 6 tRNA(GCA) + 16 tRNA(GCC) + 3 tRNA(GCG) + 10 tRNA(GCU) + 3 tRNA(GGC) + 3 tRNA(GGG) + 10 tRNA(GGU) + 7 tRNA(GUA) + 8 tRNA(GUC) + 6 tRNA(GUG) + 12 tRNA(GUU) + 7 tRNA(UAC) + 8 tRNA(UAU) + 5 tRNA(UCA) + 11 tRNA(UCC) + tRNA(UCG) + 7 tRNA(UCU) + 10 tRNA(UUA) + 6 tRNA(UUC) + 23 tRNA(UUG) + 12 tRNA(UUU) + tRNA(ACG) + 4 tRNA(AGG) + 2 tRNA(AGU) + 2 tRNA(CCG) + 4 tRNA(GGA) + tRNA(UGU) + YPR191W_peptide  (cytoplasm)
   Genes: Ribosome

12957. biosynthesis of YPR192W Peptide (YPR192W_translation)
   1288 H2O + 676 ATP + 612 GTP + 7 Ala-tRNA(GCA) + 9 Ala-tRNA(GCC) + 5 Ala-tRNA(GCG) + 19 Ala-tRNA(GCU) + 4 Arg-tRNA(AGA) + 2 Arg-tRNA(CGU) + 5 Asn-tRNA(AAC) + 3 Asn-tRNA(AAU) + 7 Asp-tRNA(GAC) + 4 Asp-tRNA(GAU) + 5 Gln-tRNA(CAA) + 2 Gln-tRNA(CAG) + 7 Glu-tRNA(GAA) + 4 Glu-tRNA(GAG) + 8 Gly-tRNA(GGC) + Gly-tRNA(GGG) + 12 Gly-tRNA(GGU) + 4 His-tRNA(CAC) + 5 His-tRNA(CAU) + 11 Ile-tRNA(AUC) + 6 Ile-tRNA(AUU) + Leu-tRNA(CUA) + 2 Leu-tRNA(CUC) + 9 Leu-tRNA(CUG) + Leu-tRNA(CUU) + 7 Leu-tRNA(UUA) + 7 Leu-tRNA(UUG) + 4 Lys-tRNA(AAA) + 5 Lys-tRNA(AAG) + Met1-tRNA(AUG1) + 10 Met2-tRNA(AUG) + 6 Phe-tRNA(UUC) + 9 Phe-tRNA(UUU) + Pro-tRNA(CCC) + 8 Pro-tRNA(CCU) + 3 Ser-tRNA(AGC) + 6 Ser-tRNA(UCC) + 5 Ser-tRNA(UCG) + 9 Ser-tRNA(UCU) + 9 Thr-tRNA(ACA) + 9 Thr-tRNA(ACC) + Thr-tRNA(ACU) + 7 Trp-tRNA(UGG) + 7 Tyr-tRNA(UAC) + Tyr-tRNA(UAU) + Val-tRNA(GUA) + 13 Val-tRNA(GUC) + 3 Val-tRNA(GUG) + 6 Val-tRNA(GUU) + 4 Arg-tRNA(AGG) + Arg-tRNA(CGC) + 5 Cys-tRNA(UGC) + 3 Cys-tRNA(UGU) + 4 Gly-tRNA(GGA) + 3 Pro-tRNA(CCG) + Ser-tRNA(AGU) + 3 Thr-tRNA(ACG) => 1288 H+ + 1288 phosphate + 676 ADP + 612 GDP + 4 tRNA(AAA) + 5 tRNA(AAC) + 5 tRNA(AAG) + 3 tRNA(AAU) + 9 tRNA(ACA) + 9 tRNA(ACC) + tRNA(ACU) + 4 tRNA(AGA) + 3 tRNA(AGC) + 11 tRNA(AUC) + 10 tRNA(AUG) + tRNA(AUG1) + 6 tRNA(AUU) + 5 tRNA(CAA) + 4 tRNA(CAC) + 2 tRNA(CAG) + 5 tRNA(CAU) + tRNA(CCC) + 8 tRNA(CCU) + 2 tRNA(CGU) + tRNA(CUA) + 2 tRNA(CUC) + 9 tRNA(CUG) + tRNA(CUU) + 7 tRNA(GAA) + 7 tRNA(GAC) + 4 tRNA(GAG) + 4 tRNA(GAU) + 7 tRNA(GCA) + 9 tRNA(GCC) + 5 tRNA(GCG) + 19 tRNA(GCU) + 8 tRNA(GGC) + tRNA(GGG) + 12 tRNA(GGU) + tRNA(GUA) + 13 tRNA(GUC) + 3 tRNA(GUG) + 6 tRNA(GUU) + 7 tRNA(UAC) + tRNA(UAU) + 6 tRNA(UCC) + 5 tRNA(UCG) + 9 tRNA(UCU) + 7 tRNA(UGG) + 7 tRNA(UUA) + 6 tRNA(UUC) + 7 tRNA(UUG) + 9 tRNA(UUU) + 3 tRNA(ACG) + 4 tRNA(AGG) + tRNA(AGU) + 3 tRNA(CCG) + tRNA(CGC) + 4 tRNA(GGA) + 5 tRNA(UGC) + 3 tRNA(UGU) + YPR192W_peptide  (cytoplasm)
   Genes: Ribosome

12958. YPR192W folding (YPR192W_folding_cytoplasm)
   YPR192W_peptide => YPR192W_folding  (cytoplasm)

12959. YPR192W Misfolding (YPR192W_misfolding_cytoplasm)
   YPR192W_folding => YPR192W_misfolding  (cytoplasm)

12960. YPR192W refolding (YPR192W_refolding_cytoplasm)
   YPR192W_misfolding => YPR192W_folding  (cytoplasm)

12961. YPR192W complex formation from its foldings (YPR192W_complex_formation_cytoplasm)
   YPR192W_folding => YPR192W_complex  (cytoplasm)

12962. YPR192W complex degradation_cytoplasm (YPR192W_complex_degradation_cytoplasm)
   YPR192W_complex => YPR192W_subunit  (cytoplasm)

12963. degradation of YPR192W Peptide (YPR192W_subunit_degradation)
   396 H2O + 396 ATP + YPR192W_subunit => 396 H+ + 396 phosphate + 11 L-glutamate + 11 L-methionine + 40 L-alanine + 7 L-glutamine + 396 ADP + 11 L-aspartate + 25 L-glycine + 11 L-arginine + 8 L-asparagine + 24 L-serine + 8 L-cysteine + 9 L-histidine + 17 L-isoleucine + 12 L-proline + 22 L-threonine + 7 L-tryptophan + 8 L-tyrosine + 27 L-leucine + 9 L-lysine + 15 L-phenylalanine + 23 L-valine  (cytoplasm)
   Genes: Proteasome

12964. YPR192W Misfolding degradation (YPR192W_degradation_misfolding_cytoplasm)
   YPR192W_misfolding => YPR192W_subunit  (cytoplasm)

12965. biosynthesis of YGR214W Peptide (YGR214W_translation)
   1034 H2O + 528 ATP + 506 GTP + Ala-tRNA(GCA) + 8 Ala-tRNA(GCC) + 22 Ala-tRNA(GCU) + 13 Arg-tRNA(AGA) + Arg-tRNA(CGU) + 9 Asn-tRNA(AAC) + 2 Asn-tRNA(AAU) + 7 Asp-tRNA(GAC) + 6 Asp-tRNA(GAU) + 9 Gln-tRNA(CAA) + 24 Glu-tRNA(GAA) + 3 Glu-tRNA(GAG) + 11 Gly-tRNA(GGU) + 5 His-tRNA(CAC) + 11 Ile-tRNA(AUC) + 4 Ile-tRNA(AUU) + 2 Leu-tRNA(CUA) + 2 Leu-tRNA(CUU) + 6 Leu-tRNA(UUA) + 9 Leu-tRNA(UUG) + Lys-tRNA(AAA) + 6 Lys-tRNA(AAG) + Met1-tRNA(AUG1) + Met2-tRNA(AUG) + 8 Phe-tRNA(UUC) + Phe-tRNA(UUU) + 14 Pro-tRNA(CCA) + 2 Pro-tRNA(CCU) + 2 Ser-tRNA(UCA) + 4 Ser-tRNA(UCC) + 5 Ser-tRNA(UCU) + 9 Thr-tRNA(ACC) + 8 Thr-tRNA(ACU) + 5 Trp-tRNA(UGG) + 4 Tyr-tRNA(UAC) + 2 Tyr-tRNA(UAU) + 6 Val-tRNA(GUC) + 16 Val-tRNA(GUU) + Arg-tRNA(AGG) + Cys-tRNA(UGU) => 1034 H+ + 1034 phosphate + 528 ADP + 506 GDP + tRNA(AAA) + 9 tRNA(AAC) + 6 tRNA(AAG) + 2 tRNA(AAU) + 9 tRNA(ACC) + 8 tRNA(ACU) + 13 tRNA(AGA) + 11 tRNA(AUC) + tRNA(AUG) + tRNA(AUG1) + 4 tRNA(AUU) + 9 tRNA(CAA) + 5 tRNA(CAC) + 14 tRNA(CCA) + 2 tRNA(CCU) + tRNA(CGU) + 2 tRNA(CUA) + 2 tRNA(CUU) + 24 tRNA(GAA) + 7 tRNA(GAC) + 3 tRNA(GAG) + 6 tRNA(GAU) + tRNA(GCA) + 8 tRNA(GCC) + 22 tRNA(GCU) + 11 tRNA(GGU) + 6 tRNA(GUC) + 16 tRNA(GUU) + 4 tRNA(UAC) + 2 tRNA(UAU) + 2 tRNA(UCA) + 4 tRNA(UCC) + 5 tRNA(UCU) + 5 tRNA(UGG) + 6 tRNA(UUA) + 8 tRNA(UUC) + 9 tRNA(UUG) + tRNA(UUU) + tRNA(AGG) + tRNA(UGU) + YGR214W_peptide  (cytoplasm)
   Genes: Ribosome

12966. YGR214W folding (YGR214W_folding_cytoplasm)
   YGR214W_peptide => YGR214W_folding  (cytoplasm)

12967. biosynthesis S0 from YGR214W (YGR214W_biosynthesis)
   YGR214W_folding => S0  (cytoplasm)

12968. biosynthesis of ribosome (Ribosome_biosynthesis)
   S0 + S1 + S2 + S3 + S4 + S5 + S6 + S7 + S8 + S9 + S10 + S11 + S12 + S13 + S14 + S15 + S16 + S17 + S18 + S19 + S20 + S21 + S22 + S23 + S24 + S25 + S26 + S27 + S28 + S29 + S30 + S31 + Asc1 + L1 + L2 + L3 + L4 + L5 + L6 + L7 + L8 + L9 + L10 + L11 + L12 + L13 + L14 + L15 + L16 + L17 + L18 + L19 + L20 + L21 + L22 + L23 + L24 + L25 + L26 + L27 + L28 + L29 + L30 + L31 + L32 + L33 + L34 + L35 + L36 + L37 + L38 + L39 + L40 + L41 + L42 + L43 + P0 + P1 + P2 => Ribosome  (cytoplasm)

12969. degradation of ribosome (Ribosome_degradation)
   Ribosome => S0_subunit + S1_subunit + S2_subunit + S3_subunit + S4_subunit + S5_subunit + S6_subunit + S7_subunit + S8_subunit + S9_subunit + S10_subunit + S11_subunit + S12_subunit + S13_subunit + S14_subunit + S15_subunit + S16_subunit + S17_subunit + S18_subunit + S19_subunit + S20_subunit + S21_subunit + S22_subunit + S23_subunit + S24_subunit + S25_subunit + S26_subunit + S27_subunit + S28_subunit + S29_subunit + S30_subunit + S31_subunit + Asc1_subunit + L1_subunit + L2_subunit + L3_subunit + L4_subunit + L5_subunit + L6_subunit + L7_subunit + L8_subunit + L9_subunit + L10_subunit + L11_subunit + L12_subunit + L13_subunit + L14_subunit + L15_subunit + L16_subunit + L17_subunit + L18_subunit + L19_subunit + L20_subunit + L21_subunit + L22_subunit + L23_subunit + L24_subunit + L25_subunit + L26_subunit + L27_subunit + L28_subunit + L29_subunit + L30_subunit + L31_subunit + L32_subunit + L33_subunit + L34_subunit + L35_subunit + L36_subunit + L37_subunit + L38_subunit + L39_subunit + L40_subunit + L41_subunit + L42_subunit + L43_subunit + P0_subunit + P1_subunit + P2_subunit  (cytoplasm)

12970. biosynthesis S0 from S0A (YGR214W_degradation)
   S0_subunit => YGR214W_subunit  (cytoplasm)

12971. degradation of YGR214W Peptide (YGR214W_subunit_degradation)
   327 H2O + 327 ATP + YGR214W_subunit => 327 H+ + 327 phosphate + 27 L-glutamate + 2 L-methionine + 31 L-alanine + 9 L-glutamine + 327 ADP + 13 L-aspartate + 11 L-glycine + 15 L-arginine + 11 L-asparagine + 11 L-serine + L-cysteine + 5 L-histidine + 15 L-isoleucine + 16 L-proline + 17 L-threonine + 5 L-tryptophan + 6 L-tyrosine + 19 L-leucine + 7 L-lysine + 9 L-phenylalanine + 22 L-valine  (cytoplasm)
   Genes: Proteasome

12972. biosynthesis S0 from S0B (YLR048W_degradation)
   S0_subunit => YLR048W_subunit  (cytoplasm)

12973. degradation of YLR048W Peptide (YLR048W_subunit_degradation)
   327 H2O + 327 ATP + YLR048W_subunit => 327 H+ + 327 phosphate + 27 L-glutamate + 2 L-methionine + 32 L-alanine + 8 L-glutamine + 327 ADP + 12 L-aspartate + 12 L-glycine + 15 L-arginine + 12 L-asparagine + 10 L-serine + L-cysteine + 5 L-histidine + 15 L-isoleucine + 16 L-proline + 15 L-threonine + 5 L-tryptophan + 7 L-tyrosine + 20 L-leucine + 7 L-lysine + 8 L-phenylalanine + 23 L-valine  (cytoplasm)
   Genes: Proteasome

12974. biosynthesis S1 from S1A (YLR441C_degradation)
   S1_subunit => YLR441C_subunit  (cytoplasm)

12975. degradation of YLR441C Peptide (YLR441C_subunit_degradation)
   331 H2O + 331 ATP + YLR441C_subunit => 331 H+ + 331 phosphate + 16 L-glutamate + 4 L-methionine + 15 L-alanine + 11 L-glutamine + 331 ADP + 13 L-aspartate + 16 L-glycine + 15 L-arginine + 11 L-asparagine + 16 L-serine + L-cysteine + 6 L-histidine + 14 L-isoleucine + 5 L-proline + 17 L-threonine + 2 L-tryptophan + 2 L-tyrosine + 22 L-leucine + 34 L-lysine + 11 L-phenylalanine + 24 L-valine  (cytoplasm)
   Genes: Proteasome

12976. biosynthesis S1 from S1B (YML063W_degradation)
   S1_subunit => YML063W_subunit  (cytoplasm)

12977. degradation of YML063W Peptide (YML063W_subunit_degradation)
   331 H2O + 331 ATP + YML063W_subunit => 331 H+ + 331 phosphate + 16 L-glutamate + 4 L-methionine + 15 L-alanine + 10 L-glutamine + 331 ADP + 13 L-aspartate + 15 L-glycine + 16 L-arginine + 13 L-asparagine + 16 L-serine + L-cysteine + 6 L-histidine + 13 L-isoleucine + 5 L-proline + 16 L-threonine + 2 L-tryptophan + 2 L-tyrosine + 23 L-leucine + 33 L-lysine + 11 L-phenylalanine + 25 L-valine  (cytoplasm)
   Genes: Proteasome

12978. biosynthesis S2 from S2 (YGL123w_degradation)
   S2_subunit => YGL123w_subunit  (cytoplasm)

12979. degradation of YGL123w Peptide (YGL123w_subunit_degradation)
   330 H2O + 330 ATP + YGL123w_subunit => 330 H+ + 330 phosphate + 12 L-glutamate + 2 L-methionine + 21 L-alanine + 13 L-glutamine + 330 ADP + 6 L-aspartate + 28 L-glycine + 18 L-arginine + 10 L-asparagine + 12 L-serine + L-cysteine + 3 L-histidine + 17 L-isoleucine + 16 L-proline + 19 L-threonine + 3 L-tryptophan + 4 L-tyrosine + 21 L-leucine + 20 L-lysine + 7 L-phenylalanine + 21 L-valine  (cytoplasm)
   Genes: Proteasome

12980. biosynthesis S3 from S3 (YNL178W_degradation)
   S3_subunit => YNL178W_subunit  (cytoplasm)

12981. degradation of YNL178W Peptide (YNL178W_subunit_degradation)
   312 H2O + 312 ATP + YNL178W_subunit => 312 H+ + 312 phosphate + 22 L-glutamate + 6 L-methionine + 28 L-alanine + 7 L-glutamine + 312 ADP + 9 L-aspartate + 17 L-glycine + 20 L-arginine + 5 L-asparagine + 9 L-serine + L-cysteine + 2 L-histidine + 13 L-isoleucine + 11 L-proline + 13 L-threonine + 7 L-tyrosine + 19 L-leucine + 18 L-lysine + 8 L-phenylalanine + 25 L-valine  (cytoplasm)
   Genes: Proteasome

12982. biosynthesis S4 from S4A (YJR145C_degradation)
   S4_subunit => YJR145C_subunit  (cytoplasm)

12983. degradation of YJR145C Peptide (YJR145C_subunit_degradation)
   339 H2O + 339 ATP + YJR145C_subunit => 339 H+ + 339 phosphate + 9 L-glutamate + 3 L-methionine + 15 L-alanine + 5 L-glutamine + 339 ADP + 18 L-aspartate + 24 L-glycine + 22 L-arginine + 10 L-asparagine + 8 L-serine + L-cysteine + 10 L-histidine + 16 L-isoleucine + 12 L-proline + 14 L-threonine + L-tryptophan + 9 L-tyrosine + 25 L-leucine + 27 L-lysine + 9 L-phenylalanine + 23 L-valine  (cytoplasm)
   Genes: Proteasome

12984. biosynthesis S4 from S4B (YHR203C_degradation)
   S4_subunit => YHR203C_subunit  (cytoplasm)

12985. degradation of YHR203C Peptide (YHR203C_subunit_degradation)
   339 H2O + 339 ATP + YHR203C_subunit => 339 H+ + 339 phosphate + 9 L-glutamate + 3 L-methionine + 15 L-alanine + 5 L-glutamine + 339 ADP + 18 L-aspartate + 24 L-glycine + 22 L-arginine + 10 L-asparagine + 8 L-serine + L-cysteine + 10 L-histidine + 16 L-isoleucine + 12 L-proline + 14 L-threonine + L-tryptophan + 9 L-tyrosine + 25 L-leucine + 27 L-lysine + 9 L-phenylalanine + 23 L-valine  (cytoplasm)
   Genes: Proteasome

12986. biosynthesis S5 from S5 (YJR123W_degradation)
   S5_subunit => YJR123W_subunit  (cytoplasm)

12987. degradation of YJR123W Peptide (YJR123W_subunit_degradation)
   292 H2O + 292 ATP + YJR123W_subunit => 292 H+ + 292 phosphate + 20 L-glutamate + 3 L-methionine + 24 L-alanine + 11 L-glutamine + 292 ADP + 10 L-aspartate + 10 L-glycine + 17 L-arginine + 13 L-asparagine + 9 L-serine + L-cysteine + 2 L-histidine + 17 L-isoleucine + 9 L-proline + 16 L-threonine + L-tryptophan + 3 L-tyrosine + 14 L-leucine + 15 L-lysine + 7 L-phenylalanine + 23 L-valine  (cytoplasm)
   Genes: Proteasome

12988. biosynthesis S6 from S6A (YPL090C_degradation)
   S6_subunit => YPL090C_subunit  (cytoplasm)

12989. degradation of YPL090C Peptide (YPL090C_subunit_degradation)
   306 H2O + 306 ATP + YPL090C_subunit => 306 H+ + 306 phosphate + 17 L-glutamate + 2 L-methionine + 18 L-alanine + 12 L-glutamine + 306 ADP + 12 L-aspartate + 17 L-glycine + 28 L-arginine + 7 L-asparagine + 9 L-serine + L-cysteine + 2 L-histidine + 12 L-isoleucine + 9 L-proline + 10 L-threonine + 5 L-tyrosine + 20 L-leucine + 28 L-lysine + 9 L-phenylalanine + 18 L-valine  (cytoplasm)
   Genes: Proteasome

12990. biosynthesis S6 from S6B (YBR181C_degradation)
   S6_subunit => YBR181C_subunit  (cytoplasm)

12991. degradation of YBR181C Peptide (YBR181C_subunit_degradation)
   306 H2O + 306 ATP + YBR181C_subunit => 306 H+ + 306 phosphate + 17 L-glutamate + 2 L-methionine + 18 L-alanine + 12 L-glutamine + 306 ADP + 12 L-aspartate + 17 L-glycine + 28 L-arginine + 7 L-asparagine + 9 L-serine + L-cysteine + 2 L-histidine + 12 L-isoleucine + 9 L-proline + 10 L-threonine + 5 L-tyrosine + 20 L-leucine + 28 L-lysine + 9 L-phenylalanine + 18 L-valine  (cytoplasm)
   Genes: Proteasome

12992. biosynthesis S7 from S7A (YOR096W_degradation)
   S7_subunit => YOR096W_subunit  (cytoplasm)

12993. degradation of YOR096W Peptide (YOR096W_subunit_degradation)
   247 H2O + 247 ATP + YOR096W_subunit => 247 H+ + 247 phosphate + 15 L-glutamate + L-methionine + 13 L-alanine + 14 L-glutamine + 247 ADP + 7 L-aspartate + 7 L-glycine + 13 L-arginine + 3 L-asparagine + 12 L-serine + 4 L-histidine + 12 L-isoleucine + 11 L-proline + 9 L-threonine + 3 L-tyrosine + 21 L-leucine + 19 L-lysine + 9 L-phenylalanine + 17 L-valine  (cytoplasm)
   Genes: Proteasome

12994. biosynthesis S7 from S7B (YNL096C_degradation)
   S7_subunit => YNL096C_subunit  (cytoplasm)

12995. degradation of YNL096C Peptide (YNL096C_subunit_degradation)
   247 H2O + 247 ATP + YNL096C_subunit => 247 H+ + 247 phosphate + 12 L-glutamate + 2 L-methionine + 9 L-alanine + 13 L-glutamine + 247 ADP + 9 L-aspartate + 6 L-glycine + 13 L-arginine + 3 L-asparagine + 16 L-serine + 3 L-histidine + 12 L-isoleucine + 11 L-proline + 10 L-threonine + 4 L-tyrosine + 21 L-leucine + 20 L-lysine + 7 L-phenylalanine + 19 L-valine  (cytoplasm)
   Genes: Proteasome

12996. biosynthesis S8 from S8A (YBL072C_degradation)
   S8_subunit => YBL072C_subunit  (cytoplasm)

12997. degradation of YBL072C Peptide (YBL072C_subunit_degradation)
   260 H2O + 260 ATP + YBL072C_subunit => 260 H+ + 260 phosphate + 14 L-glutamate + L-methionine + 23 L-alanine + 7 L-glutamine + 260 ADP + 3 L-aspartate + 16 L-glycine + 22 L-arginine + 8 L-asparagine + 17 L-serine + 2 L-cysteine + 4 L-histidine + 11 L-isoleucine + 4 L-proline + 12 L-threonine + 3 L-tryptophan + 6 L-tyrosine + 10 L-leucine + 22 L-lysine + 7 L-phenylalanine + 8 L-valine  (cytoplasm)
   Genes: Proteasome

12998. biosynthesis S8 from S8B (YER102W_degradation)
   S8_subunit => YER102W_subunit  (cytoplasm)

12999. degradation of YER102W Peptide (YER102W_subunit_degradation)
   260 H2O + 260 ATP + YER102W_subunit => 260 H+ + 260 phosphate + 14 L-glutamate + L-methionine + 23 L-alanine + 7 L-glutamine + 260 ADP + 3 L-aspartate + 16 L-glycine + 22 L-arginine + 8 L-asparagine + 17 L-serine + 2 L-cysteine + 4 L-histidine + 11 L-isoleucine + 4 L-proline + 12 L-threonine + 3 L-tryptophan + 6 L-tyrosine + 10 L-leucine + 22 L-lysine + 7 L-phenylalanine + 8 L-valine  (cytoplasm)
   Genes: Proteasome

13000. biosynthesis S9 from S9A (YPL081W_degradation)
   S9_subunit => YPL081W_subunit  (cytoplasm)

13001. degradation of YPL081W Peptide (YPL081W_subunit_degradation)
   256 H2O + 256 ATP + YPL081W_subunit => 256 H+ + 256 phosphate + 16 L-glutamate + 2 L-methionine + 21 L-alanine + 5 L-glutamine + 256 ADP + 12 L-aspartate + 10 L-glycine + 23 L-arginine + 4 L-asparagine + 12 L-serine + 4 L-histidine + 9 L-isoleucine + 9 L-proline + 7 L-threonine + 6 L-tyrosine + 20 L-leucine + 18 L-lysine + 7 L-phenylalanine + 12 L-valine  (cytoplasm)
   Genes: Proteasome

13002. biosynthesis S9 from S9B (YBR189W_degradation)
   S9_subunit => YBR189W_subunit  (cytoplasm)

13003. degradation of YBR189W Peptide (YBR189W_subunit_degradation)
   253 H2O + 253 ATP + YBR189W_subunit => 253 H+ + 253 phosphate + 17 L-glutamate + 2 L-methionine + 20 L-alanine + 5 L-glutamine + 253 ADP + 10 L-aspartate + 10 L-glycine + 24 L-arginine + 4 L-asparagine + 12 L-serine + 4 L-histidine + 9 L-isoleucine + 9 L-proline + 7 L-threonine + 6 L-tyrosine + 20 L-leucine + 17 L-lysine + 7 L-phenylalanine + 12 L-valine  (cytoplasm)
   Genes: Proteasome

13004. biosynthesis S10 from S10A (YOR293W_degradation)
   S10_subunit => YOR293W_subunit  (cytoplasm)

13005. degradation of YOR293W Peptide (YOR293W_subunit_degradation)
   136 H2O + 136 ATP + YOR293W_subunit => 136 H+ + 136 phosphate + 10 L-glutamate + 2 L-methionine + 3 L-alanine + 9 L-glutamine + 136 ADP + 3 L-aspartate + 4 L-glycine + 6 L-arginine + 5 L-asparagine + 3 L-serine + 3 L-histidine + 5 L-isoleucine + 5 L-proline + 7 L-threonine + L-tryptophan + 11 L-tyrosine + 9 L-leucine + 9 L-lysine + 3 L-phenylalanine + 7 L-valine  (cytoplasm)
   Genes: Proteasome

13006. biosynthesis S10 from S10B (YMR230W_degradation)
   S10_subunit => YMR230W_subunit  (cytoplasm)

13007. degradation of YMR230W Peptide (YMR230W_subunit_degradation)
   136 H2O + 136 ATP + YMR230W_subunit => 136 H+ + 136 phosphate + 10 L-glutamate + 2 L-methionine + 3 L-alanine + 10 L-glutamine + 136 ADP + 2 L-aspartate + 4 L-glycine + 6 L-arginine + 5 L-asparagine + 4 L-serine + 3 L-histidine + 5 L-isoleucine + 5 L-proline + 6 L-threonine + L-tryptophan + 11 L-tyrosine + 9 L-leucine + 9 L-lysine + 3 L-phenylalanine + 7 L-valine  (cytoplasm)
   Genes: Proteasome

13008. biosynthesis S11 from S11A (YDR025W_degradation)
   S11_subunit => YDR025W_subunit  (cytoplasm)

13009. degradation of YDR025W Peptide (YDR025W_subunit_degradation)
   202 H2O + 202 ATP + YDR025W_subunit => 202 H+ + 202 phosphate + 4 L-glutamate + 2 L-methionine + 10 L-alanine + 6 L-glutamine + 202 ADP + 2 L-aspartate + 9 L-glycine + 12 L-arginine + 7 L-asparagine + 9 L-serine + 2 L-cysteine + 5 L-histidine + 10 L-isoleucine + 8 L-proline + 13 L-threonine + L-tryptophan + 6 L-tyrosine + 5 L-leucine + 20 L-lysine + 8 L-phenylalanine + 17 L-valine  (cytoplasm)
   Genes: Proteasome

13010. biosynthesis S11 from S11B (YBR048W_degradation)
   S11_subunit => YBR048W_subunit  (cytoplasm)

13011. degradation of YBR048W Peptide (YBR048W_subunit_degradation)
   202 H2O + 202 ATP + YBR048W_subunit => 202 H+ + 202 phosphate + 4 L-glutamate + 2 L-methionine + 10 L-alanine + 6 L-glutamine + 202 ADP + 2 L-aspartate + 9 L-glycine + 12 L-arginine + 7 L-asparagine + 9 L-serine + 2 L-cysteine + 5 L-histidine + 10 L-isoleucine + 8 L-proline + 13 L-threonine + L-tryptophan + 6 L-tyrosine + 5 L-leucine + 20 L-lysine + 8 L-phenylalanine + 17 L-valine  (cytoplasm)
   Genes: Proteasome

13012. biosynthesis S12 from S12 (YOR369C_degradation)
   S12_subunit => YOR369C_subunit  (cytoplasm)

13013. degradation of YOR369C Peptide (YOR369C_subunit_degradation)
   185 H2O + 185 ATP + YOR369C_subunit => 185 H+ + 185 phosphate + 18 L-glutamate + 3 L-methionine + 14 L-alanine + 5 L-glutamine + 185 ADP + 7 L-aspartate + 10 L-glycine + 6 L-arginine + 5 L-asparagine + 7 L-serine + 2 L-histidine + 6 L-isoleucine + 2 L-proline + 8 L-threonine + 2 L-tryptophan + 15 L-leucine + 9 L-lysine + L-phenylalanine + 23 L-valine  (cytoplasm)
   Genes: Proteasome

13014. biosynthesis S13 from S13 (YDR064W_degradation)
   S13_subunit => YDR064W_subunit  (cytoplasm)

13015. degradation of YDR064W Peptide (YDR064W_subunit_degradation)
   196 H2O + 196 ATP + YDR064W_subunit => 196 H+ + 196 phosphate + 7 L-glutamate + 3 L-methionine + 15 L-alanine + 3 L-glutamine + 196 ADP + 4 L-aspartate + 8 L-glycine + 14 L-arginine + 6 L-asparagine + 14 L-serine + 4 L-histidine + 13 L-isoleucine + 7 L-proline + 5 L-threonine + 2 L-tryptophan + 7 L-tyrosine + 14 L-leucine + 13 L-lysine + 2 L-phenylalanine + 10 L-valine  (cytoplasm)
   Genes: Proteasome

13016. biosynthesis S14 from S14A (YCR031C_degradation)
   S14_subunit => YCR031C_subunit  (cytoplasm)

13017. degradation of YCR031C Peptide (YCR031C_subunit_degradation)
   178 H2O + 178 ATP + YCR031C_subunit => 178 H+ + 178 phosphate + 4 L-glutamate + 3 L-methionine + 17 L-alanine + 4 L-glutamine + 178 ADP + 8 L-aspartate + 15 L-glycine + 15 L-arginine + 3 L-asparagine + 9 L-serine + L-cysteine + 2 L-histidine + 6 L-isoleucine + 5 L-proline + 11 L-threonine + 2 L-tyrosine + 6 L-leucine + 9 L-lysine + 3 L-phenylalanine + 14 L-valine  (cytoplasm)
   Genes: Proteasome

13018. biosynthesis S14 from S14B (YJL191W_degradation)
   S14_subunit => YJL191W_subunit  (cytoplasm)

13019. degradation of YJL191W Peptide (YJL191W_subunit_degradation)
   179 H2O + 179 ATP + YJL191W_subunit => 179 H+ + 179 phosphate + 4 L-glutamate + 3 L-methionine + 18 L-alanine + 4 L-glutamine + 179 ADP + 9 L-aspartate + 15 L-glycine + 15 L-arginine + 3 L-asparagine + 8 L-serine + L-cysteine + 2 L-histidine + 6 L-isoleucine + 5 L-proline + 11 L-threonine + 2 L-tyrosine + 7 L-leucine + 9 L-lysine + 3 L-phenylalanine + 13 L-valine  (cytoplasm)
   Genes: Proteasome

13020. biosynthesis S15 from S15 (YOL040C_degradation)
   S15_subunit => YOL040C_subunit  (cytoplasm)

13021. degradation of YOL040C Peptide (YOL040C_subunit_degradation)
   184 H2O + 184 ATP + YOL040C_subunit => 184 H+ + 184 phosphate + 9 L-glutamate + 8 L-methionine + 14 L-alanine + 2 L-glutamine + 184 ADP + 2 L-aspartate + 10 L-glycine + 14 L-arginine + 5 L-asparagine + 7 L-serine + 4 L-histidine + 7 L-isoleucine + 9 L-proline + 8 L-threonine + 4 L-tyrosine + 9 L-leucine + 12 L-lysine + 7 L-phenylalanine + 11 L-valine  (cytoplasm)
   Genes: Proteasome

13022. biosynthesis S16 from S16A (YMR143W_degradation)
   S16_subunit => YMR143W_subunit  (cytoplasm)

13023. degradation of YMR143W Peptide (YMR143W_subunit_degradation)
   185 H2O + 185 ATP + YMR143W_subunit => 185 H+ + 185 phosphate + 6 L-glutamate + L-methionine + 12 L-alanine + 6 L-glutamine + 185 ADP + 5 L-aspartate + 12 L-glycine + 10 L-arginine + 3 L-asparagine + 11 L-serine + 3 L-histidine + 8 L-isoleucine + 6 L-proline + 6 L-threonine + 6 L-tyrosine + 11 L-leucine + 17 L-lysine + 6 L-phenylalanine + 14 L-valine  (cytoplasm)
   Genes: Proteasome

13024. biosynthesis S16 from S16B (YDL083C_degradation)
   S16_subunit => YDL083C_subunit  (cytoplasm)

13025. degradation of YDL083C Peptide (YDL083C_subunit_degradation)
   185 H2O + 185 ATP + YDL083C_subunit => 185 H+ + 185 phosphate + 6 L-glutamate + L-methionine + 12 L-alanine + 6 L-glutamine + 185 ADP + 5 L-aspartate + 12 L-glycine + 10 L-arginine + 3 L-asparagine + 11 L-serine + 3 L-histidine + 8 L-isoleucine + 6 L-proline + 6 L-threonine + 6 L-tyrosine + 11 L-leucine + 17 L-lysine + 6 L-phenylalanine + 14 L-valine  (cytoplasm)
   Genes: Proteasome

13026. biosynthesis S17 from S17A (YML024W_degradation)
   S17_subunit => YML024W_subunit  (cytoplasm)

13027. degradation of YML024W Peptide (YML024W_subunit_degradation)
   176 H2O + 176 ATP + YML024W_subunit => 176 H+ + 176 phosphate + 7 L-glutamate + 2 L-methionine + 6 L-alanine + 7 L-glutamine + 176 ADP + 7 L-aspartate + 6 L-glycine + 17 L-arginine + 6 L-asparagine + 10 L-serine + L-cysteine + L-histidine + 7 L-isoleucine + 4 L-proline + 8 L-threonine + 5 L-tyrosine + 15 L-leucine + 14 L-lysine + 2 L-phenylalanine + 11 L-valine  (cytoplasm)
   Genes: Proteasome

13028. biosynthesis S17 from S17B (YDR447C_degradation)
   S17_subunit => YDR447C_subunit  (cytoplasm)

13029. degradation of YDR447C Peptide (YDR447C_subunit_degradation)
   176 H2O + 176 ATP + YDR447C_subunit => 176 H+ + 176 phosphate + 7 L-glutamate + 2 L-methionine + 6 L-alanine + 7 L-glutamine + 176 ADP + 7 L-aspartate + 6 L-glycine + 17 L-arginine + 7 L-asparagine + 10 L-serine + L-cysteine + L-histidine + 7 L-isoleucine + 4 L-proline + 8 L-threonine + 5 L-tyrosine + 15 L-leucine + 14 L-lysine + 2 L-phenylalanine + 10 L-valine  (cytoplasm)
   Genes: Proteasome

13030. biosynthesis S18 from S18A (YDR450W_degradation)
   S18_subunit => YDR450W_subunit  (cytoplasm)

13031. degradation of YDR450W Peptide (YDR450W_subunit_degradation)
   189 H2O + 189 ATP + YDR450W_subunit => 189 H+ + 189 phosphate + 7 L-glutamate + 2 L-methionine + 7 L-alanine + 8 L-glutamine + 189 ADP + 8 L-aspartate + 10 L-glycine + 16 L-arginine + 9 L-asparagine + 4 L-serine + L-cysteine + 7 L-histidine + 10 L-isoleucine + 2 L-proline + 10 L-threonine + 2 L-tryptophan + 4 L-tyrosine + 15 L-leucine + 11 L-lysine + 3 L-phenylalanine + 10 L-valine  (cytoplasm)
   Genes: Proteasome

13032. biosynthesis S18 from S18B (YML026C_degradation)
   S18_subunit => YML026C_subunit  (cytoplasm)

13033. degradation of YML026C Peptide (YML026C_subunit_degradation)
   189 H2O + 189 ATP + YML026C_subunit => 189 H+ + 189 phosphate + 7 L-glutamate + 2 L-methionine + 7 L-alanine + 8 L-glutamine + 189 ADP + 8 L-aspartate + 10 L-glycine + 16 L-arginine + 9 L-asparagine + 4 L-serine + L-cysteine + 7 L-histidine + 10 L-isoleucine + 2 L-proline + 10 L-threonine + 2 L-tryptophan + 4 L-tyrosine + 15 L-leucine + 11 L-lysine + 3 L-phenylalanine + 10 L-valine  (cytoplasm)
   Genes: Proteasome

13034. biosynthesis S19 from S19A (YOL121C_degradation)
   S19_subunit => YOL121C_subunit  (cytoplasm)

13035. degradation of YOL121C Peptide (YOL121C_subunit_degradation)
   187 H2O + 187 ATP + YOL121C_subunit => 187 H+ + 187 phosphate + 9 L-glutamate + 3 L-methionine + 13 L-alanine + 8 L-glutamine + 187 ADP + 8 L-aspartate + 15 L-glycine + 12 L-arginine + 5 L-asparagine + 10 L-serine + 2 L-histidine + 10 L-isoleucine + 6 L-proline + 2 L-threonine + L-tryptophan + 6 L-tyrosine + 8 L-leucine + 11 L-lysine + 3 L-phenylalanine + 12 L-valine  (cytoplasm)
   Genes: Proteasome

13036. biosynthesis S19 from S19B (YNL302C_degradation)
   S19_subunit => YNL302C_subunit  (cytoplasm)

13037. degradation of YNL302C Peptide (YNL302C_subunit_degradation)
   187 H2O + 187 ATP + YNL302C_subunit => 187 H+ + 187 phosphate + 9 L-glutamate + 3 L-methionine + 14 L-alanine + 8 L-glutamine + 187 ADP + 8 L-aspartate + 15 L-glycine + 12 L-arginine + 5 L-asparagine + 10 L-serine + 2 L-histidine + 10 L-isoleucine + 5 L-proline + 2 L-threonine + L-tryptophan + 6 L-tyrosine + 8 L-leucine + 11 L-lysine + 3 L-phenylalanine + 12 L-valine  (cytoplasm)
   Genes: Proteasome

13038. biosynthesis S20 from S20 (YHL015W_degradation)
   S20_subunit => YHL015W_subunit  (cytoplasm)

13039. degradation of YHL015W Peptide (YHL015W_subunit_degradation)
   157 H2O + 157 ATP + YHL015W_subunit => 157 H+ + 157 phosphate + 12 L-glutamate + 2 L-methionine + 3 L-alanine + 11 L-glutamine + 157 ADP + 3 L-aspartate + 4 L-glycine + 6 L-arginine + 6 L-asparagine + 7 L-serine + 2 L-histidine + 12 L-isoleucine + 5 L-proline + 10 L-threonine + L-tryptophan + 2 L-tyrosine + 6 L-leucine + 14 L-lysine + L-phenylalanine + 14 L-valine  (cytoplasm)
   Genes: Proteasome

13040. biosynthesis S21 from S21A (YKR057W_degradation)
   S21_subunit => YKR057W_subunit  (cytoplasm)

13041. degradation of YKR057W Peptide (YKR057W_subunit_degradation)
   113 H2O + 113 ATP + YKR057W_subunit => 113 H+ + 113 phosphate + 6 L-glutamate + L-methionine + 7 L-alanine + 3 L-glutamine + 113 ADP + 7 L-aspartate + 6 L-glycine + 7 L-arginine + 6 L-asparagine + 8 L-serine + L-cysteine + L-histidine + 4 L-isoleucine + 2 L-proline + 2 L-threonine + L-tryptophan + 5 L-tyrosine + 7 L-leucine + 5 L-lysine + 8 L-valine  (cytoplasm)
   Genes: Proteasome

13042. biosynthesis S21 from S21B (YJL136C_degradation)
   S21_subunit => YJL136C_subunit  (cytoplasm)

13043. degradation of YJL136C Peptide (YJL136C_subunit_degradation)
   113 H2O + 113 ATP + YJL136C_subunit => 113 H+ + 113 phosphate + 6 L-glutamate + L-methionine + 7 L-alanine + 3 L-glutamine + 113 ADP + 7 L-aspartate + 6 L-glycine + 7 L-arginine + 6 L-asparagine + 8 L-serine + L-cysteine + L-histidine + 5 L-isoleucine + 2 L-proline + 2 L-threonine + L-tryptophan + 5 L-tyrosine + 7 L-leucine + 5 L-lysine + 7 L-valine  (cytoplasm)
   Genes: Proteasome

13044. biosynthesis S22 from S22A (YJL190C_degradation)
   S22_subunit => YJL190C_subunit  (cytoplasm)

13045. degradation of YJL190C Peptide (YJL190C_subunit_degradation)
   169 H2O + 169 ATP + YJL190C_subunit => 169 H+ + 169 phosphate + 6 L-glutamate + 3 L-methionine + 8 L-alanine + 5 L-glutamine + 169 ADP + 5 L-aspartate + 11 L-glycine + 9 L-arginine + 7 L-asparagine + 8 L-serine + L-cysteine + 4 L-histidine + 13 L-isoleucine + 3 L-proline + 5 L-threonine + L-tryptophan + 4 L-tyrosine + 10 L-leucine + 11 L-lysine + 5 L-phenylalanine + 11 L-valine  (cytoplasm)
   Genes: Proteasome

13046. biosynthesis S22 from S22B (YLR367W_degradation)
   S22_subunit => YLR367W_subunit  (cytoplasm)

13047. degradation of YLR367W Peptide (YLR367W_subunit_degradation)
   169 H2O + 169 ATP + YLR367W_subunit => 169 H+ + 169 phosphate + 6 L-glutamate + 3 L-methionine + 8 L-alanine + 5 L-glutamine + 169 ADP + 5 L-aspartate + 11 L-glycine + 9 L-arginine + 7 L-asparagine + 8 L-serine + L-cysteine + 4 L-histidine + 12 L-isoleucine + 3 L-proline + 5 L-threonine + L-tryptophan + 4 L-tyrosine + 11 L-leucine + 11 L-lysine + 5 L-phenylalanine + 11 L-valine  (cytoplasm)
   Genes: Proteasome

13048. biosynthesis S23 from S23A (YGR118W_degradation)
   S23_subunit => YGR118W_subunit  (cytoplasm)

13049. degradation of YGR118W Peptide (YGR118W_subunit_degradation)
   188 H2O + 188 ATP + YGR118W_subunit => 188 H+ + 188 phosphate + 7 L-glutamate + L-methionine + 9 L-alanine + 2 L-glutamine + 188 ADP + 4 L-aspartate + 16 L-glycine + 12 L-arginine + 10 L-asparagine + 10 L-serine + 2 L-cysteine + 2 L-histidine + 5 L-isoleucine + 6 L-proline + 2 L-threonine + 2 L-tryptophan + L-tyrosine + 13 L-leucine + 22 L-lysine + 6 L-phenylalanine + 13 L-valine  (cytoplasm)
   Genes: Proteasome

13050. biosynthesis S23 from S23B (YPR132W_degradation)
   S23_subunit => YPR132W_subunit  (cytoplasm)

13051. degradation of YPR132W Peptide (YPR132W_subunit_degradation)
   188 H2O + 188 ATP + YPR132W_subunit => 188 H+ + 188 phosphate + 7 L-glutamate + L-methionine + 9 L-alanine + 2 L-glutamine + 188 ADP + 4 L-aspartate + 16 L-glycine + 12 L-arginine + 10 L-asparagine + 10 L-serine + 2 L-cysteine + 2 L-histidine + 5 L-isoleucine + 6 L-proline + 2 L-threonine + 2 L-tryptophan + L-tyrosine + 13 L-leucine + 22 L-lysine + 6 L-phenylalanine + 13 L-valine  (cytoplasm)
   Genes: Proteasome

13052. biosynthesis S24 from S24A (YER074W_degradation)
   S24_subunit => YER074W_subunit  (cytoplasm)

13053. degradation of YER074W Peptide (YER074W_subunit_degradation)
   175 H2O + 175 ATP + YER074W_subunit => 175 H+ + 175 phosphate + 8 L-glutamate + L-methionine + 13 L-alanine + 5 L-glutamine + 175 ADP + 6 L-aspartate + 9 L-glycine + 14 L-arginine + 6 L-asparagine + 7 L-serine + L-histidine + 3 L-isoleucine + 3 L-proline + 5 L-threonine + 4 L-tyrosine + 9 L-leucine + 19 L-lysine + 7 L-phenylalanine + 15 L-valine  (cytoplasm)
   Genes: Proteasome

13054. biosynthesis S24 from S24B (YIL069C_degradation)
   S24_subunit => YIL069C_subunit  (cytoplasm)

13055. degradation of YIL069C Peptide (YIL069C_subunit_degradation)
   175 H2O + 175 ATP + YIL069C_subunit => 175 H+ + 175 phosphate + 8 L-glutamate + L-methionine + 13 L-alanine + 5 L-glutamine + 175 ADP + 6 L-aspartate + 9 L-glycine + 14 L-arginine + 6 L-asparagine + 7 L-serine + L-histidine + 3 L-isoleucine + 3 L-proline + 5 L-threonine + 4 L-tyrosine + 9 L-leucine + 19 L-lysine + 7 L-phenylalanine + 15 L-valine  (cytoplasm)
   Genes: Proteasome

13056. biosynthesis S25 from S25A (YGR027C_degradation)
   S25_subunit => YGR027C_subunit  (cytoplasm)

13057. degradation of YGR027C Peptide (YGR027C_subunit_degradation)
   140 H2O + 140 ATP + YGR027C_subunit => 140 H+ + 140 phosphate + 5 L-glutamate + 2 L-methionine + 14 L-alanine + 5 L-glutamine + 140 ADP + 4 L-aspartate + 5 L-glycine + 7 L-arginine + 10 L-serine + 3 L-histidine + 8 L-isoleucine + 4 L-proline + 3 L-threonine + L-tryptophan + 4 L-tyrosine + 9 L-leucine + 18 L-lysine + 6 L-valine  (cytoplasm)
   Genes: Proteasome

13058. biosynthesis S25 from S25B (YLR333C_degradation)
   S25_subunit => YLR333C_subunit  (cytoplasm)